GLY transport in Acinetobacter baumannii strain 470.1375
Subsystem of iCN718 strain model 470.1375, a genome-scale metabolic model of Acinetobacter baumannii strain 470.1375. It holds 3 reactions.

reaction | equation | compartment | EC | gene rule | PMID
GLYabc: Glycine transport via ABC system | ATP C10H12N5O13P3 [cytosol] + Glycine [extracellular space] + H2O [cytosol] => ADP C10H12N5O10P2 [cytosol] + Glycine [cytosol] + H+ [cytosol] + Phosphate [cytosol] | several | - | - | -
GLYt2r: Glycine reversible transport via proton symport | Glycine [extracellular space] + H+ [extracellular space] => Glycine [cytosol] + H+ [cytosol] | several | - | - | -
GLYt4: Glycine transport via sodium symport | Glycine [extracellular space] + Sodium [extracellular space] => Glycine [cytosol] + Sodium [cytosol] | several | - | - | -